Pathway: Base excision repair - Lentilactobacillus buchneri NRRL B-30929
KEGG pathway lbh03410
Organism: Lentilactobacillus buchneri NRRL B-30929 (Prokaryotes > Bacteria > Bacilli > Lentilactobacillus)
Derived from the reference map by orthology, which does not show that the pathway is active here.
Class: Genetic Information Processing > Replication and repair

[Genes]
Lbuc_1308: Uracil-DNA glycosylase [K03648; EC 3.2.2.27]
Lbuc_1102: A/G-specific adenine glycosylase [K03575; EC 3.2.2.31]
Lbuc_2026: 3-methyladenine DNA glycosylase [K03652; EC 3.2.2.21]
Lbuc_1216: Formamidopyrimidine-DNA glycosylase [K10563; EC 3.2.2.23, 4.2.99.18]
Lbuc_0416: methyladenine glycosylase [K01246; EC 3.2.2.20]
Lbuc_0886: methyladenine glycosylase [K01246; EC 3.2.2.20]
Lbuc_0415: Uracil-DNA glycosylase superfamily [K21929; EC 3.2.2.27]
Lbuc_2083: exodeoxyribonuclease III Xth [K01142; EC 3.1.11.2]
Lbuc_1010: endonuclease 4 [K01151; EC 3.1.21.2]
Lbuc_1217: DNA polymerase I [K02335; EC 2.7.7.7]
Lbuc_0775: single-stranded-DNA-specific exonuclease RecJ [K07462; EC 3.1.-.-]
Lbuc_1688: DNA ligase [K01972; EC 6.5.1.2]
